iVnat (biosustain/iVnat): Glycerophospholipid metabolism
Organism: an organism or community that the file does not name
13 reactions and 20 genes.
The model file names no subsystems; reactions are grouped by the subsystem or pathway that their identifiers have in BiGG, VMH, KEGG or MetaCyc, so a group may be only a fragment of its pathway.

1. Serine-phosphoethanolamine ethanolaminephosphohydrolase, EC 3.1.4.13
   Serine_phosphoethanolamine + H2O <=> Phosphoethanolamine + H plus + L_Serine  (cytosol_0)
   Genes: PN96_RS11500

2. CTP:ethanolamine-phosphate cytidylyltransferase, EC 2.7.7.14
   Phosphoethanolamine + CTP <=> PPi + CDPethanolamine  (cytosol_0)
   Genes: PN96_RS23380

3. S-Adenosyl-L-methionine:ethanolamine-phosphate N-methyltransferase, EC 2.1.1.103
   S Adenosyl L methionine + Phosphoethanolamine <=> N Methylethanolamine phosphate + S Adenosyl homocysteine + H plus  (cytosol_0)
   Genes: PN96_RS11995_CDS_1 or PN96_RS19430_CDS_1 or PN96_RS20610_CDS_1

4. S Adenosyl L methionine methylethanolamine phosphate N methyltransferase, EC 2.1.1.103
   N Methylethanolamine phosphate + S Adenosyl L methionine <=> S Adenosyl homocysteine + H plus + Phosphodimethylethanolamine  (cytosol_0)
   Genes: PN96_RS20610_CDS_1 or PN96_RS11995_CDS_1 or PN96_RS19430_CDS_1

5. S Adenosyl L methionine phosphodimethylethanolamine N methyltransferase, EC 2.1.1.103
   S Adenosyl L methionine + Phosphodimethylethanolamine <=> S Adenosyl homocysteine + H plus + Phosphocholine  (cytosol_0)
   Genes: PN96_RS20610_CDS_1 or PN96_RS19430_CDS_1 or PN96_RS11995_CDS_1

6. sn-Glycerol-3-phosphate:NADP+ 2-oxidoreductase, EC 1.1.1.94
   NADP + Glycerol 3 phosphate <=> H plus + NADPH + Glycerone_phosphate  (cytosol_0)
   Genes: PN96_RS14620 or PN96_RS14620

7. sn-Glycerol-3-phosphate:NAD+ 2-oxidoreductase, EC 1.1.1.8, 1.1.1.94
   Glycerol 3 phosphate + NAD <=> NADH + H plus + Glycerone_phosphate  (cytosol_0)
   Genes: PN96_RS14620 or PN96_RS14620

8. sn-Glycerol-3-phosphate:(acceptor) 2-oxidoreductase, EC 1.1.5.3, 1.1.99.5
   H plus + FAD + Glycerol 3 phosphate <=> FADH2 + Glycerone_phosphate  (cytosol_0)
   Genes: PN96_RS01970 or PN96_RS01970_CDS_1

9. Acyl-CoA:glycerone-phosphate O-acyltransferase, EC 2.3.1.42
   Acyl_CoA + Glycerone_phosphate <=> CoA + Acylglycerone_phosphate  (cytosol_0)
   Genes: PN96_RS05150 or PN96_RS05150_CDS_1

10. sn-Glycero-3-phosphocholine glycerophosphohydrolase, EC 3.1.4.2, 3.1.4.46
   H2O + Glycerophosphocholine => H plus + Glycerol 3 phosphate + Choline  (cytosol_0)
   Genes: (PN96_RS17010 or PN96_RS01995) or (PN96_RS17010_CDS_1 or PN96_RS01995_CDS_1)

11. Phosphatidylcholine:sterol O-acyltransferase, EC 2.3.1.43
   Sterol + Lecithin <=> 2_Lysolecithin + Steryl_ester  (cytosol_0)
   Genes: PN96_RS08010_CDS_1 or PN96_RS08010

12. sn-Glycero-3-phosphoethanolamine glycerophosphohydrolase, EC 3.1.4.2, 3.1.4.46
   H2O + Glycerophosphoethanolamine => H plus + Aminoethanol + Glycerol 3 phosphate  (cytosol_0)
   Genes: (PN96_RS17010 or PN96_RS01995) or (PN96_RS01995_CDS_1 or PN96_RS17010_CDS_1)

13. ethanolamine ammonia lyase acetaldehyde forming, EC 4.3.1.7
   Aminoethanol => NH3 + Acetaldehyde  (cytosol_0)
   Genes: PN96_RS17460 or PN96_RS17465 or (PN96_RS07950 or PN96_RS07950_CDS_1)